One subsystem of Model Exported from COBRA Toolbox (emilpaulitz/PCM), a genome-scale metabolic model of an organism or community that the file does not name: 3 reactions and 1 gene.

1. hydrogen-peroxide:hydrogen-peroxide oxidoreductase, EC 1.11.1.21, 1.11.1.6
   2 Hydrogen peroxide + 0.446876 prot_standard -> 2 H2O, water + O2, oxygen  (chloroplast)
   Rhea 20309, 20310; KEGG R00009; MetaNetX MNXR96455
   Note: Imported from aragem model, gpr from Uniprot

2. superoxide:superoxide oxidoreductase (reversible), EC 1.15.1.1
   O2, oxygen + Hydrogen peroxide + 5.09417e-05 prot_G00636 -> 2 H+, proton + 2 Superoxide  (chloroplast)
   Genes: ATKyr_1_2G28870
   Rhea 20696, 20697; KEGG R00275; MetaNetX MNXR191196

3. superoxide:superoxide oxidoreductase, EC 1.15.1.1
   2 H+, proton + 2 Superoxide + 5.09417e-05 prot_G00636 -> O2, oxygen + Hydrogen peroxide  (chloroplast)
   Genes: ATKyr_1_2G28870
   Rhea 20696, 20697; KEGG R00275; MetaNetX MNXR191196

Subsystem: MetaCyc:superoxide radicals degradation